PWY-8279 in an organism or community that the file does not name
Subsystem of GCA_000156175.1 (dienerlab/2026_strain_course), a genome-scale metabolic model of an organism or community that the file does not name. It holds 31 reactions and 3 genes.

1. (3R)-3-Hydroxybutanoyl-[acyl-carrier-protein] hydro-lyase, EC 2.3.1.85, 2.3.1.86
   D-3-Hydroxyhexanoyl-[acp] <-> H2O + (2E)-Hexenoyl-[acp]  (cytosol)
   Genes: GG692710_1_760
   KEGG R04954; MetaNetX MNXR94887

2. Hexanoyl-[acyl-carrier protein]:oxoacyl- and enoyl-reducing and thioester-hydrolysing), EC 2.3.1.85, 2.3.1.86
   H+ + NADPH + (2E)-Hexenoyl-[acp] -> NADP + Hexanoyl-ACP  (cytosol)
   Genes: GG692710_1_760
   KEGG R04956; MetaNetX MNXR109247

3. hexanoyl-[acyl-carrier protein]:malonyl-[acyl-carrier-protein] C-acyltransferase (decarboxylating), EC 2.3.1.85, 2.3.1.86
   H+ + Hexanoyl-ACP + Malonyl-acyl-carrierprotein- -> CO2 + 3-oxooctanoyl-acp + ACP  (cytosol)
   Genes: GG692710_1_760
   KEGG R04957; MetaNetX MNXR109248

4. (3R)-3-Hydroxyoctanoyl-[acyl-carrier-protein]:NADP+ oxidoreductase, EC 2.3.1.85, 2.3.1.86
   NADP + (R)-3-Hydroxyoctanoyl-[acyl-carrier protein] <-> H+ + NADPH + 3-oxooctanoyl-acp  (cytosol)
   Genes: GG692710_1_760
   KEGG R04536; MetaNetX MNXR94953

5. (3R)-3-Hydroxypalmitoyl-[acyl-carrier-protein] hydro-lyase, EC 2.3.1.85, 2.3.1.86
   R-3-hydroxypalmitoyl-acyl-carrierprotein- <-> H2O + (2E)-Hexadecenoyl-[acp]  (cytosol)
   Genes: GG692710_1_760
   KEGG R04544; MetaNetX MNXR94881

6. Hexadecanoyl-[acyl-carrier protein:malonyl-CoA C-acyltransferase(decarboxylating, oxoacyl- and enoyl-reducing and thioester-hydrolysing), EC 2.3.1.85, 2.3.1.86
   H+ + NADPH + (2E)-Hexadecenoyl-[acp] -> NADP + hexadecanoyl-acp  (cytosol)
   Genes: GG692710_1_760
   KEGG R04970; MetaNetX MNXR109259

7. (3R)-3-Hydroxybutanoyl-[acyl-carrier-protein] hydro-lyase, EC 2.3.1.85, 2.3.1.86
   (R)-3-Hydroxyoctanoyl-[acyl-carrier protein] -> H2O + (2E)-Octenoyl-[acp]  (cytosol)
   Genes: GG692710_1_760
   KEGG R04537; MetaNetX MNXR94888

8. Octanoyl-[acyl-carrier protein]:malonyl-CoA C-acyltransferase(decarboxylating, oxoacyl- and enoyl-reducing and thioester-hydrolysing), EC 2.3.1.85, 2.3.1.86
   H+ + NADPH + (2E)-Octenoyl-[acp] -> NADP + Octanoyl-ACP  (cytosol)
   Genes: GG692710_1_760
   KEGG R04959; MetaNetX MNXR109250

9. Octanoyl-[acyl-carrier protein]:malonyl-[acyl-carrier-protein] C-acyltransferase (decarboxylating), EC 2.3.1.85, 2.3.1.86
   H+ + Octanoyl-ACP + Malonyl-acyl-carrierprotein- -> CO2 + 3-oxodecanoyl-acp + ACP  (cytosol)
   Genes: GG692710_1_760
   KEGG R04960; MetaNetX MNXR109251

10. (3R)-3-Hydroxydecanoyl-[acyl-carrier-protein]:NADP+ oxidoreductase, EC 2.3.1.85, 2.3.1.86
   H+ + NADPH + 3-oxodecanoyl-acp -> NADP + (R)-3-Hydroxydecanoyl-[acyl-carrier protein]  (cytosol)
   Genes: GG692710_1_760
   KEGG R04534; MetaNetX MNXR94941

11. (3R)-3-Hydroxybutanoyl-[acyl-carrier-protein] hydro-lyase, EC 2.3.1.85, 2.3.1.86
   (R)-3-Hydroxydecanoyl-[acyl-carrier protein] <-> H2O + (2E)-Decenoyl-[acp]  (cytosol)
   Genes: GG692710_1_760
   KEGG R04535; MetaNetX MNXR94876

12. Decanoyl-[acyl-carrier protein]:malonyl-CoA C-acyltransferase(decarboxylating, oxoacyl- and enoyl-reducing and thioester-hydrolysing), EC 2.3.1.85, 2.3.1.86
   H+ + NADPH + (2E)-Decenoyl-[acp] -> NADP + Decanoyl-ACP  (cytosol)
   Genes: GG692710_1_760
   KEGG R04962; MetaNetX MNXR109253

13. Decanoyl-[acyl-carrier protein]:malonyl-[acyl-carrier-protein] C-acyltransferase (decarboxylating), EC 2.3.1.85, 2.3.1.86
   H+ + Decanoyl-ACP + Malonyl-acyl-carrierprotein- -> CO2 + 3-oxododecanoyl-acp + ACP  (cytosol)
   Genes: GG692710_1_760
   KEGG R04963; MetaNetX MNXR109254

14. (3R)-3-Hydroxydodecanoyl-[acyl-carrier-protein]:NADP+ oxidoreductase, EC 2.3.1.85, 2.3.1.86
   NADP + D-3-Hydroxydodecanoyl-[acp] <-> H+ + NADPH + 3-oxododecanoyl-acp  (cytosol)
   Genes: GG692710_1_760
   KEGG R04964; MetaNetX MNXR94942

15. fatty-acyl-ACP hydrolase, EC 3.1.2.14
   H2O + Decanoyl-ACP -> H+ + ACP + Decanoate  (cytosol)
   KEGG R08158; MetaNetX MNXR111735

16. fatty-acyl-ACP hydrolase, EC 3.1.2.14
   H2O + Octanoyl-ACP -> H+ + ACP + octanoate  (cytosol)
   KEGG R08157; MetaNetX MNXR111734

17. (3R)-3-Hydroxypalmitoyl-[acyl-carrier-protein] hydro-lyase, EC 2.3.1.85, 2.3.1.86
   HMA <-> H2O + (2E)-Tetradecenoyl-[acp]  (cytosol)
   Genes: GG692710_1_760
   KEGG R04568; MetaNetX MNXR94879

18. Tetradecanoyl-[acyl-carrier protein]:malonyl-CoA C-acyltransferase(decarboxylating, oxoacyl- and enoyl-reducing and thioester-hydrolysing), EC 2.3.1.85, 2.3.1.86
   H+ + NADPH + (2E)-Tetradecenoyl-[acp] -> NADP + Myristoyl-ACP  (cytosol)
   Genes: GG692710_1_760
   KEGG R04967; MetaNetX MNXR109256

19. Tetradecanoyl-[acyl-carrier protein]:malonyl-[acyl-carrier-protein] C-acyltransferase (decarboxylating), EC 2.3.1.85, 2.3.1.86
   H+ + Myristoyl-ACP + Malonyl-acyl-carrierprotein- -> CO2 + 3-oxohexadecanoyl-acp + ACP  (cytosol)
   Genes: GG692710_1_760
   KEGG R04968; MetaNetX MNXR109257

20. (3R)-3-Hydroxypalmitoyl-[acyl-carrier-protein]:NADP+ oxidoreductase, EC 2.3.1.85, 2.3.1.86
   NADP + R-3-hydroxypalmitoyl-acyl-carrierprotein- <-> H+ + NADPH + 3-oxohexadecanoyl-acp  (cytosol)
   Genes: GG692710_1_760
   KEGG R04543; MetaNetX MNXR94946

21. fatty-acyl-ACP hydrolase, EC 3.1.2.14
   H2O + Myristoyl-ACP -> H+ + ACP + Myristic acid  (cytosol)
   KEGG R08159; MetaNetX MNXR111736

22. (3R)-3-Hydroxyhexanoyl-[acyl-carrier-protein]:NADP+ oxidoreductase, EC 2.3.1.85, 2.3.1.86
   NADP + D-3-Hydroxyhexanoyl-[acp] <-> H+ + NADPH + 3-Oxohexanoyl-[acp]  (cytosol)
   Genes: GG692710_1_760
   KEGG R04953; MetaNetX MNXR94952

23. (3R)-3-Hydroxybutanoyl-[acyl-carrier protein]:NADP+ oxidoreductase, EC 2.3.1.85, 2.3.1.86
   NADP + (R)-3-Hydroxybutanoyl-[acyl-carrier protein] <-> H+ + NADPH + Acetoacetyl-ACP  (cytosol)
   Genes: GG692710_1_760
   KEGG R04533; MetaNetX MNXR94951

24. (3R)-3-Hydroxytetradecanoyl-[acyl-carrier-protein]:NADP+ oxidoreductase, EC 2.3.1.85, 2.3.1.86
   NADP + HMA <-> H+ + NADPH + 3-oxotetradecanoyl-acp  (cytosol)
   Genes: GG692710_1_760
   KEGG R04566; MetaNetX MNXR94944

25. butyryl-[acyl-carrier protein]:malonyl-[acyl-carrier-protein] C-acyltransferase (decarboxylating), EC 2.3.1.85, 2.3.1.86
   H+ + Butyryl-ACP + Malonyl-acyl-carrierprotein- -> CO2 + 3-Oxohexanoyl-[acp] + ACP  (cytosol)
   Genes: GG692710_1_760
   KEGG R04952; MetaNetX MNXR109245

26. Acyl-[acyl-carrier-protein]:malonyl-[acyl-carrier-protein] C-acyltransferase (decarboxylating), EC 2.3.1.85, 2.3.1.86
   H+ + Malonyl-acyl-carrierprotein- + Acetyl-ACP -> CO2 + Acetoacetyl-ACP + ACP  (cytosol)
   Genes: GG692710_1_760
   KEGG R04355; MetaNetX MNXR100912

27. Dodecanoyl-[acyl-carrier protein]: malonyl-CoA C-acyltransferase(decarboxylating, oxoacyl- and enoyl-reducing and thioester-hydrolysing), EC 2.3.1.85, 2.3.1.86
   H+ + NADPH + (2E)-Dodecenoyl-[acp] -> NADP + Dodecanoyl-ACP  (cytosol)
   Genes: GG692710_1_760
   KEGG R04725; MetaNetX MNXR109081

28. dodecanoyl-[acyl-carrier-protein]:malonyl-[acyl-carrier-protein] C-acyltransferase (decarboxylating), EC 2.3.1.85, 2.3.1.86
   H+ + Dodecanoyl-ACP + Malonyl-acyl-carrierprotein- -> CO2 + 3-oxotetradecanoyl-acp + ACP  (cytosol)
   Genes: GG692710_1_760
   KEGG R04726; MetaNetX MNXR109082

29. Dodecanoyl-[acyl-carrier-protein] hydrolase, EC 3.1.2.21
   H2O + Dodecanoyl-ACP -> H+ + ACP + ddca  (cytosol)
   Genes: GG692710_1_660 or GG692710_1_693
   KEGG R04014; MetaNetX MNXR108591

30. fatty-acyl-ACP hydrolase, EC 3.1.2.14
   H2O + Octadecanoyl-ACP -> H+ + ACP + ocdca  (cytosol)

31. RXN-9548, EC 3.1.2.14
   H2O + Stearoyl-[acyl-carrier protein] -> H+ + ACP + ocdca  (cytosol)